A KEGG organism pathway
Organism: Salmonella enterica subsp. enterica serovar Paratyphi B (Prokaryotes > Bacteria > Enterobacteria > Salmonella)
Projected from a reference pathway through KEGG orthologs, so not all of it need apply to this organism.

## Reaction sequence 1 (genes listed for only part of it)
(1) Sulfur-carrier protein => Adenylyl-[sulfur-carrier protein]. Sulfur-carrier protein + ATP <=> Adenylyl-[sulfur-carrier protein] + Diphosphate (R07459, EC 2.7.7.73). Catalysed by sulfur carrier protein ThiS adenylyltransferase: SPAB_05152.
(2) Adenylyl-[sulfur-carrier protein] => Thiocarboxy-[sulfur-carrier protein]. [Enzyme]-S-sulfanylcysteine + Adenylyl-[sulfur-carrier protein] + Reduced acceptor <=> AMP + Thiocarboxy-[sulfur-carrier protein] + [Enzyme]-cysteine + Acceptor (R07461, EC 2.8.1.4). Catalysed by tRNA uracil 4-sulfurtransferase: SPAB_03158.
(3) New starting compound: L-Tyrosine => Iminoglycine. L-Tyrosine + S-Adenosyl-L-methionine + Reduced acceptor <=> Iminoglycine + 4-Cresol + 5'-Deoxyadenosine + L-Methionine + Acceptor (R10246, EC 4.1.99.19). Catalysed by 2-iminoacetate synthase: SPAB_05149.
(4) 1-Deoxy-D-xylulose 5-phosphate + Iminoglycine + Thiocarboxy-[sulfur-carrier protein] => 2-[(2R,5Z)-2-Carboxy-4-methylthiazol-5(2H)-ylidene]ethyl phosphate. 1-Deoxy-D-xylulose 5-phosphate + Iminoglycine + Thiocarboxy-[sulfur-carrier protein] <=> 2-[(2R,5Z)-2-Carboxy-4-methylthiazol-5(2H)-ylidene]ethyl phosphate + Sulfur-carrier protein + 2 H2O (R10247, EC 2.8.1.10). Catalysed by thiazole synthase: SPAB_05150.
(5) 2-[(2R,5Z)-2-Carboxy-4-methylthiazol-5(2H)-ylidene]ethyl phosphate => 2-(2-Carboxy-4-methylthiazol-5-yl)ethyl phosphate. Reaction R09977. No gene is listed for this step.
(6) New starting compound: Aminoimidazole ribotide => 4-Amino-2-methyl-5-(phosphooxymethyl)pyrimidine. Aminoimidazole ribotide + S-Adenosyl-L-methionine <=> 4-Amino-2-methyl-5-(phosphooxymethyl)pyrimidine + 5'-Deoxyadenosine + L-Methionine + Formate + CO (R03472, EC 4.1.99.17). Catalysed by phosphomethylpyrimidine synthase: SPAB_05154.
(7) 4-Amino-2-methyl-5-(phosphooxymethyl)pyrimidine => 4-Amino-5-hydroxymethyl-2-methylpyrimidine diphosphate. ATP + 4-Amino-2-methyl-5-(phosphooxymethyl)pyrimidine <=> ADP + 4-Amino-5-hydroxymethyl-2-methylpyrimidine diphosphate (R04509, EC 2.7.4.7). Catalysed by hydroxymethylpyrimidine/phosphomethylpyrimidine kinase: SPAB_00877.
(8) 4-Amino-5-hydroxymethyl-2-methylpyrimidine diphosphate + 2-(2-Carboxy-4-methylthiazol-5-yl)ethyl phosphate => Thiamin monophosphate. 4-Amino-5-hydroxymethyl-2-methylpyrimidine diphosphate + 2-(2-Carboxy-4-methylthiazol-5-yl)ethyl phosphate <=> Thiamin monophosphate + Diphosphate + CO2 (R10712, EC 2.5.1.3). Catalysed by thiamine-phosphate pyrophosphorylase: SPAB_05153.
(9) Thiamin monophosphate => Thiamin diphosphate. ATP + Thiamin monophosphate <=> ADP + Thiamin diphosphate (R00617, EC 2.7.4.16). Catalysed by thiamine-monophosphate kinase: SPAB_03164.

## Reaction sequence 2
(1) 5-(2-Hydroxyethyl)-4-methylthiazole => 4-Methyl-5-(2-phosphooxyethyl)thiazole. ATP + 5-(2-Hydroxyethyl)-4-methylthiazole <=> ADP + 4-Methyl-5-(2-phosphooxyethyl)thiazole (R04448, EC 2.7.1.50). Catalysed by hydroxyethylthiazole kinase: SPAB_00876.
(2) New starting compound: 4-Amino-5-hydroxymethyl-2-methylpyrimidine => 4-Amino-2-methyl-5-(phosphooxymethyl)pyrimidine. ATP + 4-Amino-5-hydroxymethyl-2-methylpyrimidine <=> ADP + 4-Amino-2-methyl-5-(phosphooxymethyl)pyrimidine (R03471, EC 2.7.1.49). Catalysed by hydroxymethylpyrimidine/phosphomethylpyrimidine kinase: SPAB_00877.
(3) 4-Amino-2-methyl-5-(phosphooxymethyl)pyrimidine => 4-Amino-5-hydroxymethyl-2-methylpyrimidine diphosphate. Reaction R04509 (SPAB_00877), as in step 7 of reaction sequence 1.
(4) 4-Amino-5-hydroxymethyl-2-methylpyrimidine diphosphate + 4-Methyl-5-(2-phosphooxyethyl)thiazole => Thiamin monophosphate. 4-Amino-5-hydroxymethyl-2-methylpyrimidine diphosphate + 4-Methyl-5-(2-phosphooxyethyl)thiazole <=> Diphosphate + Thiamin monophosphate (R03223, EC 2.5.1.3). Catalysed by thiamine-phosphate pyrophosphorylase: SPAB_05153.

## Further reactions
  Thiamin monophosphate => Thiamine. Thiamin monophosphate + H2O <=> Thiamine + Orthophosphate (R02135, EC 3.1.3.100). Catalysed by ribosome biogenesis GTPase / thiamine phosphate phosphatase: SPAB_05482.
  Thiamin diphosphate => Thiamin monophosphate. Thiamin diphosphate + H2O <=> Thiamin monophosphate + Orthophosphate (R00615, EC 3.6.1.-). Catalysed by ribosome biogenesis GTPase / thiamine phosphate phosphatase: SPAB_05482.
  Thiamin diphosphate => Thiamin triphosphate. Thiamin diphosphate + ADP <=> Thiamin triphosphate + AMP (R11319, EC 2.7.4.3). Catalysed by adenylate kinase: SPAB_03082.
  Thiamine => Thiamin monophosphate. ATP + Thiamine <=> ADP + Thiamin monophosphate (R02134, EC 2.7.1.89). Catalysed by thiamine kinase: SPAB_02314.
  D-Glyceraldehyde 3-phosphate + Pyruvate => 1-Deoxy-D-xylulose 5-phosphate. Pyruvate + D-Glyceraldehyde 3-phosphate <=> 1-Deoxy-D-xylulose 5-phosphate + CO2 (R05636, EC 2.2.1.7). Catalysed by 1-deoxy-D-xylulose-5-phosphate synthase: SPAB_03161.
  [Enzyme]-cysteine + L-Cysteine => [Enzyme]-S-sulfanylcysteine. [Enzyme]-cysteine + L-Cysteine <=> [Enzyme]-S-sulfanylcysteine + L-Alanine (R07460, EC 2.8.1.7). Catalysed by cysteine desulfurase: SPAB_00390.

Name of this pathway: Thiamine metabolism - Salmonella enterica subsp. enterica serovar Paratyphi B
KEGG pathway spq00730
Class: Metabolism > Metabolism of cofactors and vitamins

## Modules complete in this genome
  Thiamine biosynthesis, prokaryotes, AIR (+ DXP/tyrosine) => TMP/TPP (M00127)
  Thiamine salvage pathway, HMP/HET => TMP (M00899)
